Gut microbiome atlas model msp_0681: Fatty acid biosynthesis
Organism: Prevotella sp. CAG:617 (metagenomic species pangenome msp_0681)
47 reactions.
The model file names no subsystems; reactions are grouped by the subsystem or pathway that their identifiers have in BiGG, VMH, KEGG or MetaCyc, so a group may be only a fragment of its pathway.

reaction | equation | compartment | EC | gene rule | PMID
Acetyl-CoA:carbon-dioxide ligase (ADP-forming) | ATP + Acetyl-CoA + H2CO3 <=> ADP + Phosphate + H+ + Malonyl-CoA | cytosol | 6.4.1.2 | - | -
malonyl-ACP:[acyl-carrier-protein] transferase | Malonyl-CoA + ACP <=> CoA + Malonyl-acyl-carrierprotein- | cytosol | 2.3.1.0, 2.3.1.39, 2.3.1.85, 2.3.1.86 | - | -
Octanoyl-[acyl-carrier protein]:malonyl-[acyl-carrier-protein] | H+ + Octanoyl-ACP + Malonyl-acyl-carrierprotein- => CO2 + 3-oxodecanoyl-acp + ACP | cytosol | 2.3.1.41, 2.3.1.85, 2.3.1.86, 2.3.1.179, 2.3.1.180 | - | -
(3R)-3-Hydroxydecanoyl-[acyl-carrier-protein]:NADP+ oxidoreductase | NADPH + H+ + 3-oxodecanoyl-acp => NADP + (R)-3-Hydroxydecanoyl-[acyl-carrier protein] | cytosol | 1.1.1.100, 2.3.1.85, 2.3.1.86 | - | -
(3R)-3-Hydroxybutanoyl-[acyl-carrier-protein] hydro-lyase | (R)-3-Hydroxydecanoyl-[acyl-carrier protein] <=> H2O + (2E)-Decenoyl-[acp] | cytosol | 2.3.1.85, 2.3.1.86, 4.2.1.58, 4.2.1.60, 4.2.1.61 | - | -
Decanoyl-[acyl-carrier protein]:malonyl-CoA | NADH + H+ + (2E)-Decenoyl-[acp] => NAD + Decanoyl-ACP | cytosol | 1.3.1.9, 2.3.1.86 | - | -
Decanoyl-[acyl-carrier protein]:malonyl-[acyl-carrier-protein] | H+ + Decanoyl-ACP + Malonyl-acyl-carrierprotein- => CO2 + 3-oxododecanoyl-acp + ACP | cytosol | 2.3.1.41, 2.3.1.85, 2.3.1.86, 2.3.1.179, 2.3.1.180 | - | -
(3R)-3-Hydroxydodecanoyl-[acyl-carrier-protein]:NADP+ oxidoreductase | NADPH + H+ + 3-oxododecanoyl-acp => NADP + D-3-Hydroxydodecanoyl-[acp] | cytosol | 1.1.1.100, 2.3.1.85, 2.3.1.86 | - | -
(3R)-3-Hydroxybutanoyl-[acyl-carrier-protein] hydro-lyase | D-3-Hydroxydodecanoyl-[acp] <=> H2O + (2E)-Dodecenoyl-[acp] | cytosol | 2.3.1.85, 2.3.1.86, 4.2.1.58, 4.2.1.60, 4.2.1.61 | - | -
Dodecanoyl-[acyl-carrier protein]:malonyl-CoA | NADH + H+ + (2E)-Dodecenoyl-[acp] => NAD + Dodecanoyl-ACP | cytosol | 1.3.1.9, 2.3.1.86 | - | -
dodecanoyl-[acyl-carrier-protein]:malonyl-[acyl-carrier-protein] | H+ + Dodecanoyl-ACP + Malonyl-acyl-carrierprotein- => CO2 + 3-oxotetradecanoyl-acp + ACP | cytosol | 2.3.1.41, 2.3.1.85, 2.3.1.86, 2.3.1.179, 2.3.1.180 | - | -
(3R)-3-Hydroxytetradecanoyl-[acyl-carrier-protein]:NADP+ | NADPH + H+ + 3-oxotetradecanoyl-acp => NADP + HMA | cytosol | 1.1.1.100, 2.3.1.85, 2.3.1.86 | - | -
(3R)-3-Hydroxypalmitoyl-[acyl-carrier-protein] hydro-lyase | HMA <=> H2O + (2E)-Tetradecenoyl-[acp] | cytosol | 2.3.1.85, 2.3.1.86, 4.2.1.61 | - | -
Tetradecanoyl-[acyl-carrier protein]:malonyl-CoA | NADH + H+ + (2E)-Tetradecenoyl-[acp] => NAD + Myristoyl-ACP | cytosol | 1.3.1.9, 2.3.1.86 | - | -
Tetradecanoyl-[acyl-carrier protein]:malonyl-[acyl-carrier-protein] | H+ + Myristoyl-ACP + Malonyl-acyl-carrierprotein- => CO2 + 3-oxohexadecanoyl-acp + ACP | cytosol | 2.3.1.41, 2.3.1.85, 2.3.1.86, 2.3.1.179, 2.3.1.180 | - | -
(3R)-3-Hydroxypalmitoyl-[acyl-carrier-protein]:NADP+ oxidoreductase | NADPH + H+ + 3-oxohexadecanoyl-acp => NADP + R-3-hydroxypalmitoyl-acyl-carrierprotein- | cytosol | 1.1.1.100, 2.3.1.85, 2.3.1.86 | - | -
(3R)-3-Hydroxypalmitoyl-[acyl-carrier-protein] hydro-lyase | R-3-hydroxypalmitoyl-acyl-carrierprotein- <=> H2O + (2E)-Hexadecenoyl-[acp] | cytosol | 2.3.1.85, 2.3.1.86, 4.2.1.61 | - | -
Hexadecanoyl-[acyl-carrier protein]:malonyl-CoA | NADH + H+ + (2E)-Hexadecenoyl-[acp] => NAD + hexadecanoyl-acp | cytosol | 1.3.1.9, 2.3.1.86 | - | -
Oleoyl-[acyl-carrier-protein] hydrolase | H2O + hexadecanoyl-acp => H+ + Palmitate + ACP | cytosol | 2.3.1.85, 3.1.2.14 | - | -
Palmitate:CoA ligase (AMP-forming) | ATP + CoA + H+ + Palmitate => PPi + AMP + Palmitoyl-CoA | cytosol | 6.2.1.3 | - | -
Hexadecanoyl-[acyl-carrier protein:malonyl-CoA | NADPH + H+ + (2E)-Hexadecenoyl-[acp] => NADP + hexadecanoyl-acp | cytosol | 1.3.1.10, 2.3.1.85 | - | -
fatty-acyl-ACP hydrolase | H2O + Myristoyl-ACP => H+ + Myristic acid + ACP | cytosol | 3.1.2.14 | - | -
Tetradecanoyl-[acyl-carrier protein]:malonyl-CoA | NADPH + H+ + (2E)-Tetradecenoyl-[acp] => NADP + Myristoyl-ACP | cytosol | 1.3.1.10, 2.3.1.85 | - | -
Dodecanoyl-[acyl-carrier-protein] hydrolase | H2O + Dodecanoyl-ACP => H+ + ddca + ACP | cytosol | 3.1.2.21, 3.1.2.14 | - | -
Dodecanoyl-[acyl-carrier protein]: malonyl-CoA | NADPH + H+ + (2E)-Dodecenoyl-[acp] => NADP + Dodecanoyl-ACP | cytosol | 1.3.1.10, 2.3.1.85 | - | -
fatty-acyl-ACP hydrolase | H2O + Decanoyl-ACP => H+ + Decanoate + ACP | cytosol | 3.1.2.14, 3.1.2.- | - | -
Decanoyl-[acyl-carrier protein]:malonyl-CoA | NADPH + H+ + (2E)-Decenoyl-[acp] => NADP + Decanoyl-ACP | cytosol | 1.3.1.10, 2.3.1.85 | - | -
butyryl-[acyl-carrier protein]:malonyl-[acyl-carrier-protein] | H+ + Butyryl-ACP + Malonyl-acyl-carrierprotein- => CO2 + 3-Oxohexanoyl-[acp] + ACP | cytosol | 2.3.1.41, 2.3.1.85, 2.3.1.86, 2.3.1.179, 2.3.1.180 | - | -
(3R)-3-Hydroxyhexanoyl-[acyl-carrier-protein]:NADP+ oxidoreductase | NADPH + H+ + 3-Oxohexanoyl-[acp] => NADP + D-3-Hydroxyhexanoyl-[acp] | cytosol | 1.1.1.100, 2.3.1.85, 2.3.1.86 | - | -
(3R)-3-Hydroxybutanoyl-[acyl-carrier-protein] hydro-lyase | D-3-Hydroxyhexanoyl-[acp] <=> H2O + (2E)-Hexenoyl-[acp] | cytosol | 2.3.1.85, 2.3.1.86, 4.2.1.58 | - | -
Hexanoyl-[acyl-carrier protein]:malonyl-CoA | NADH + H+ + (2E)-Hexenoyl-[acp] => NAD + Hexanoyl-ACP | cytosol | 1.3.1.9, 2.3.1.86 | - | -
hexanoyl-[acyl-carrier protein]:malonyl-[acyl-carrier-protein] | H+ + Hexanoyl-ACP + Malonyl-acyl-carrierprotein- => CO2 + 3-oxooctanoyl-acp + ACP | cytosol | 2.3.1.41, 2.3.1.85, 2.3.1.86, 2.3.1.179, 2.3.1.180 | - | -
(3R)-3-Hydroxyoctanoyl-[acyl-carrier-protein]:NADP+ oxidoreductase | NADPH + H+ + 3-oxooctanoyl-acp => NADP + (R)-3-Hydroxyoctanoyl-[acyl-carrier protein] | cytosol | 1.1.1.100, 2.3.1.85, 2.3.1.86 | - | -
(3R)-3-Hydroxybutanoyl-[acyl-carrier-protein] hydro-lyase | (R)-3-Hydroxyoctanoyl-[acyl-carrier protein] <=> H2O + (2E)-Octenoyl-[acp] | cytosol | 2.3.1.85, 2.3.1.86, 4.2.1.58, 4.2.1.59, 4.2.1.61 | - | -
Octanoyl-[acyl-carrier protein]:malonyl-CoA | NADH + H+ + (2E)-Octenoyl-[acp] => NAD + Octanoyl-ACP | cytosol | 1.3.1.9, 2.3.1.86 | - | -
fatty-acyl-ACP hydrolase | H2O + Octanoyl-ACP => H+ + octanoate + ACP | cytosol | 3.1.2.14, 3.1.2.- | - | -
Octanoyl-[acyl-carrier protein]:malonyl-CoA | NADPH + H+ + (2E)-Octenoyl-[acp] => NADP + Octanoyl-ACP | cytosol | 1.3.1.10, 2.3.1.85 | - | -
Hexanoyl-[acyl-carrier protein]:oxoacyl- and enoyl-reducing and | NADPH + H+ + (2E)-Hexenoyl-[acp] => NADP + Hexanoyl-ACP | cytosol | 1.3.1.10, 2.3.1.85 | - | -
Acyl-[acyl-carrier-protein]:malonyl-[acyl-carrier-protein] | H+ + Malonyl-acyl-carrierprotein- + Acetyl-ACP => CO2 + Acetoacetyl-ACP + ACP | cytosol | 2.3.1.41, 2.3.1.85, 2.3.1.86, 2.3.1.179, 2.3.1.180 | - | -
(3R)-3-Hydroxybutanoyl-[acyl-carrier protein]:NADP+ oxidoreductase | NADP + (R)-3-Hydroxybutanoyl-[acyl-carrier protein] <=> NADPH + H+ + Acetoacetyl-ACP | cytosol | 1.1.1.100, 2.3.1.85, 2.3.1.86 | - | -
(3R)-3-Hydroxybutanoyl-[acyl-carrier-protein] hydro-lyase | (R)-3-Hydroxybutanoyl-[acyl-carrier protein] <=> H2O + But-2-enoyl-[acyl-carrier protein] | cytosol | 4.2.1.58 | - | -
Butyryl-[acyl-carrier protein]:malonyl-CoA | NADH + H+ + But-2-enoyl-[acyl-carrier protein] => NAD + Butyryl-ACP | cytosol | 1.3.1.9, 2.3.1.86 | - | -
Butyryl-[acyl-carrier protein]:malonyl-CoA | NADPH + H+ + But-2-enoyl-[acyl-carrier protein] => NADP + Butyryl-ACP | cytosol | 1.3.1.10 | - | -
Oleoyl-[acyl-carrier-protein] hydrolase | H2O + Octadecenoyl-ACP => H+ + Oleate + ACP | cytosol | 3.1.2.14 | - | -
3oxoacyl-acp reductase (c18:0) | NADPH + H+ + 3-Oxostearoyl-[acp] => NADP + 3-Hydroxystearoyl-[acp] | cytosol | 1.1.1.100 | - | -
rxn07579 | NADH + H+ + (2E)-Octadecenoyl-[acp] => NAD + Stearoyl-[acyl-carrier protein] | cytosol | 1.3.1.- | - | -
fatty-acyl-ACP hydrolase | H2O + Octadecanoyl-ACP => H+ + ocdca + ACP | cytosol | 3.1.2.14 | - | -